bin8.mdl (vicru93/Community-scale-metabolic-modelling-in-AD): Murein Recycling
Organism: an organism or community that the file does not name
7 reactions and 6 genes.
The model file names no subsystems; reactions are grouped by the subsystem or pathway that their identifiers have in BiGG, VMH, KEGG or MetaCyc, so a group may be only a fragment of its pathway.

1. murein D,D-endopeptidase (murein4px4p) (periplasm)
   H2O + two disacharide linked murein units, tetrapeptide corsslinked tetrapeptide (A2pm->D-ala) (middle of chain) <-> two linked disacharide tetrapeptide murein units (uncrosslinked, middle of chain)  (cytosol)
   Genes: bin8_SPAdes_re-assembly_contigs.fa_assembly.RAST.CDS.1553_mRNA and bin8_SPAdes_re-assembly_contigs.fa_assembly.RAST.CDS.1553
   MetaNetX MNXR101434

2. UDP-N-acetylmuramoyl-L-alanyl-D-gamma-glutamyl-meso-2,6-diaminopimelate-D-alanine L,D-carboxypeptidase
   H2O + UDP-N-acetylmuramoyl-L-alanyl-D-gamma-glutamyl-meso-2,6-diaminopimelate-D-alanine <-> D-Alanine + UDP-N-acetylmuramoyl-L-alanyl-D-gamma-glutamyl-meso-2-6-diaminopimelate  (cytosol)
   Genes: bin8_SPAdes_re-assembly_contigs.fa_assembly.RAST.CDS.221_mRNA and bin8_SPAdes_re-assembly_contigs.fa_assembly.RAST.CDS.221
   MetaNetX MNXR136006

3. N-Acetyl-D-glucosamine(anhydrous)N-Acetylmuramyl-tripeptide amidase
   H2O + N-Acetyl-D-glucosamine(anhydrous)N-Acetylmuramyl-tripeptide <-> L-alanine-D-glutamate-meso-2,6-diaminoheptanedioate + N-Acetyl-D-glucosamine(anhydrous)N-Acetylmuramic acid  (cytosol)
   Genes: bin8_SPAdes_re-assembly_contigs.fa_assembly.RAST.CDS.708 and bin8_SPAdes_re-assembly_contigs.fa_assembly.RAST.CDS.708_mRNA
   MetaNetX MNXR95543

4. anhydrous-N-Acetylmuramyl-tripeptide amidase
   H2O + 1,6-anhydrous-N-Acetylmuramyl-tripeptide <-> L-alanine-D-glutamate-meso-2,6-diaminoheptanedioate + 1,6-anhydrous-N-Acetylmuramate  (cytosol)
   Genes: bin8_SPAdes_re-assembly_contigs.fa_assembly.RAST.CDS.708 and bin8_SPAdes_re-assembly_contigs.fa_assembly.RAST.CDS.708_mRNA
   MetaNetX MNXR95792

5. anhydrous-N-Acetylmuramyl-tetrapeptide amidase
   H2O + 1,6-anhydrous-N-Acetylmuramyl-tetrapeptide <-> L-alanine-D-glutamate-meso-2,6-diaminoheptanedioate-D-alanine + 1,6-anhydrous-N-Acetylmuramate  (cytosol)
   Genes: bin8_SPAdes_re-assembly_contigs.fa_assembly.RAST.CDS.708 and bin8_SPAdes_re-assembly_contigs.fa_assembly.RAST.CDS.708_mRNA
   MetaNetX MNXR95793

6. N-Acetyl-D-glucosamine(anhydrous)N-Acetylmuramyl-tetrapeptide amidase
   H2O + N-Acetyl-D-glucosamine(anhydrous)N-Acetylmuramyl-tetrapeptide <-> L-alanine-D-glutamate-meso-2,6-diaminoheptanedioate-D-alanine + N-Acetyl-D-glucosamine(anhydrous)N-Acetylmuramic acid  (cytosol)
   Genes: bin8_SPAdes_re-assembly_contigs.fa_assembly.RAST.CDS.708 and bin8_SPAdes_re-assembly_contigs.fa_assembly.RAST.CDS.708_mRNA
   MetaNetX MNXR95546

7. murein D,D-endopeptidase (murein4px4px4p) (periplasm)
   H2O + three disacharide linked murein units (tetrapeptide crosslinked tetrapeptide (A2pm->D-ala) & tetrapeptide corsslinked tetrapeptide (A2pm->D-ala)) (middle of chain) <-> three disacharide linked murein units (tetrapeptide crosslinked tetrapeptide (A2pm->D-ala), one uncrosslinked tetrapaptide) (middle of chain)  (cytosol)
   Genes: bin8_SPAdes_re-assembly_contigs.fa_assembly.RAST.CDS.1553_mRNA and bin8_SPAdes_re-assembly_contigs.fa_assembly.RAST.CDS.1553
   MetaNetX MNXR101437

Genes: bin8_SPAdes_re-assembly_contigs.fa_assembly.RAST.CDS.1553_mRNA, bin8_SPAdes_re-assembly_contigs.fa_assembly.RAST.CDS.1553, bin8_SPAdes_re-assembly_contigs.fa_assembly.RAST.CDS.221_mRNA, bin8_SPAdes_re-assembly_contigs.fa_assembly.RAST.CDS.221, bin8_SPAdes_re-assembly_contigs.fa_assembly.RAST.CDS.708, bin8_SPAdes_re-assembly_contigs.fa_assembly.RAST.CDS.708_mRNA